88431.0 (lanl/friendlyNets): genome-scale metabolic model of Dorea longicatena
File 88431.0.xml in the GitHub repository lanl/friendlyNets.

The model has 1076 reactions, 1010 metabolites and 680 genes. Metabolites by compartment: cytosol 909, extracellular space 101.
The model file names no subsystems; reactions are grouped by the subsystem or pathway that their identifiers have in BiGG, VMH, KEGG or MetaCyc, so a group may be only a fragment of its pathway.

Subsystems (reactions, genes):
- Reactions with no subsystem: 239, 194
- Transport: 113, 83
- Exchange and demand reactions: 104, 0
- Purine metabolism: 56, 39
- Pyrimidine metabolism: 43, 33
- Porphyrin and chlorophyll metabolism: 35, 19
- Fatty acid biosynthesis: 24, 11
- Glycine, serine and threonine metabolism: 23, 33
- Cysteine and methionine metabolism: 18, 17
- Arginine and proline metabolism: 15, 15
- Alanine, aspartate and glutamate metabolism: 15, 25
- Nicotinate and nicotinamide metabolism: 15, 12
- Terpenoid backbone biosynthesis: 15, 9
- Galactose metabolism: 15, 18
- Amino sugar and nucleotide sugar metabolism: 14, 14
- Phenylalanine, tyrosine and tryptophan biosynthesis: 14, 12
- Lysine biosynthesis: 14, 10
- Glycolysis / Gluconeogenesis: 13, 24
- Folate biosynthesis: 12, 8
- Pantothenate and CoA biosynthesis: 12, 8
- Thiamine metabolism: 12, 9
- Histidine metabolism: 11, 11
- Valine, leucine and isoleucine biosynthesis: 11, 11
- Ubiquinone and other terpenoid-quinone biosynthesis: 11, 5
- One carbon pool by folate: 10, 10
- Pentose phosphate pathway: 10, 13
- biotin biosynthesis I: 10, 4
- Riboflavin metabolism: 9, 5
- Starch and sucrose metabolism: 8, 11
- Propanoate metabolism: 8, 18
- Pyruvate metabolism: 8, 11
- Peptidoglycan biosynthesis: 7, 5
- Pentose and glucuronate interconversions: 7, 12
- Vitamin B6 metabolism: 7, 8
- Citrate cycle (TCA cycle): 6, 7
- Fructose and mannose metabolism: 6, 6
- Fatty acid elongation: 6, 1
- Biotin metabolism: 6, 2
- molybdenum cofactor biosynthesis: 6, 7
- Streptomycin biosynthesis: 5, 6
- Valine, leucine and isoleucine degradation: 5, 3
- Glycerophospholipid metabolism: 5, 2
- Glyoxylate and dicarboxylate metabolism: 5, 8
- Methane metabolism: 4, 5
- Glycerolipid metabolism: 4, 8
- Butanoate metabolism: 4, 4
- Carbon fixation in photosynthetic organisms: 3, 4
- superpathway of chorismate metabolism: 3, 1
- Nitrogen metabolism: 3, 2
- D-Glutamine and D-glutamate metabolism: 3, 3
- Sulfur metabolism: 3, 2
- beta-Alanine metabolism: 3, 3
- ubiquinol-8 biosynthesis (eukaryotic): 3, 0
- mevalonate pathway III (archaea): 3, 0
- Taurine and hypotaurine metabolism: 2, 3
- Phenylalanine metabolism: 2, 10
- Lipoic acid metabolism: 2, 1
- Lysine degradation: 2, 1
- ATP biosynthesis: 2, 8
- D-Alanine metabolism: 2, 2
- long-chain fatty acid activation: 2, 1
- thiazole biosynthesis II (aerobic bacteria): 2, 2
- bis(guanylyl molybdenum cofactor) biosynthesis: 2, 1
- L-methionine biosynthesis I: 2, 0
- sulfide oxidation III (persulfide dioxygenase): 2, 0
- S-adenosyl-L-methionine cycle I: 1, 1
- (aminomethyl)phosphonate degradation: 1, 1
- Fatty Acid Degradation: 1, 1
- L-lysine biosynthesis I: 1, 1
- L-idonate degradation: 1, 1
- rubber biosynthesis: 1, 1
- glycerol degradation V: 1, 3
- Glutathione metabolism: 1, 4
- ophiobolin F biosynthesis: 1, 2
- Selenocompound metabolism: 1, 1
- Lipopolysaccharide biosynthesis: 1, 2
- 9-decynoate biosynthesis: 1, 2
- sedoheptulose bisphosphate bypass: 1, 3
- thiamine diphosphate biosynthesis I (E. coli): 1, 1
- thiazole biosynthesis I (facultative anaerobic bacteria): 1, 1
- guanylyl molybdenum cofactor biosynthesis: 1, 1
- pyruvate fermentation to acetate and lactate I: 1, 1
- methylerythritol phosphate pathway I: 1, 1
- UDP-N-acetyl-beta-L-fucosamine biosynthesis: 1, 1
- glycogen degradation I: 1, 2
- Tryptophan metabolism: 1, 0
- L-lysine degradation VII: 1, 0
- poly(ribitol phosphate) wall teichoic acid biosynthesis I (B. subtilis): 1, 0
- enterobacterial common antigen biosynthesis: 1, 0
- Synthesis and degradation of ketone bodies: 1, 0
- trehalose biosynthesis I: 1, 0
- L-histidine degradation V: 1, 0
- mixed acid fermentation: 1, 0
- L-cysteine degradation II: 1, 0
- sulfur oxidation II (Fe+3-dependent): 1, 0

Biomass reaction biomass: 0.00719528 Siroheme + 0.0544956 L-Tryptophan + 0.0251172 Phosphatidylglycerol dioctadecanoyl + 0.00309563 Stearoyllipoteichoic acid (n=24), linked, unsubstituted + 0.00309563 Stearoyllipoteichoic acid (n=24), linked, glucose substituted + 0.0251172 phosphatidylethanolamine dioctadecanoyl + 0.00719528 Heme + 0.0251172 Stearoylcardiolipin (B. subtilis) + 0.00309563 Stearoyllipoteichoic acid (n=24), linked, N-acetyl-D-glucosamine + 0.00309563 tcam + 0.00719528 Zn2+ + 0.00309563 Stearoyllipoteichoic acid (n=24), linked, D-alanine substituted + 0.0116907 dGTP + 0.00719528 S-Adenosyl-L-methionine + 0.409331 Glycine + 0.176189 L-Phenylalanine + RNA transcription + Protein biosynthesis + 0.161028 L-Proline + 0.00719528 Calomide + 0.00719528 Mn2+ + 0.00719528 Tetrahydrofolate + 0.00719528 FAD + 0.0151845 TTP + 0.0424026 GTP + 0.00309563 glycerol teichoic acid (n=45), linked, unsubstituted + 0.11104 L-Tyrosine + 0.186842 L-Threonine + 0.267561 L-Alanine + 0.00719528 Sulfate + 0.0261242 CTP + 0.261005 L-Glutamine + 41.2914 ATP + 0.00719528 NADP + 0.056954 L-Cysteine + 0.00719528 Fe2+ + 0.00719528 BIOT + 0.193398 L-Arginine + 0.00719528 Putrescine + 0.34746 L-Leucine + 0.00719528 UDP-N-acetylglucosamine + 0.00719528 CoA + 0.00719528 ACP + 0.00719528 Spermidine + 0.148326 L-Aspartate + 0.00719528 TPP + 0.00309563 glycerol teichoic acid (n=45), linked, D-ala substituted + 0.00719528 Mg + 0.00309563 Bactoprenyl diphosphate + 0.00719528 NAD + DNA replication + 0.261005 L-Glutamate + 0.00309563 Peptidoglycan polymer (n subunits) + 0.0151845 dATP + 0.00719528 FMN + 0.00719528 Ca2+ + 0.00719528 K+ + 0.216753 L-Serine + 0.00719528 GSH + 0.00719528 Menaquinone 8 + 0.307716 L-Valine + 0.148326 L-Asparagine + 41.257 H+ + 0.0819482 L-Histidine + 0.113498 L-Methionine + 0.00719528 Cl- + 0.0116907 dCTP + 0.00719528 Riboflavin + 0.270429 L-Isoleucine + 0.0282247 UTP + 0.00719528 5-Methyltetrahydrofolate + 0.00719528 fe3 + 0.323695 L-Lysine + 0.00719528 10-Formyltetrahydrofolate + 0.00309563 glycerol teichoic acid (n=45), linked, glucose substituted + 0.00719528 Ubiquinone-8 + 0.00719528 Co2+ + 0.00719528 Cu2+ + 0.00719528 Pyridoxal phosphate + 0.00719528 2-Demethylmenaquinone 8 => 0.00719528 apo-ACP + Biomass + 0.00719528 Cobinamide + 41.2498 Phosphate + 0.00719528 Dimethylbenzimidazole + 41.257 ADP + 0.0123825 Peptidoglycan polymer (n-1 subunits) + 45.354 H2O + 0.184897 PPi